One subsystem of blankName (saracardoso/Metabolic_Models), a genome-scale metabolic model of Homo sapiens: 18 reactions and 18 genes.

1. MAR04657, EC 2.3.1.37
   2-amino-3-oxoadipate + H+ → 5-aminolevulinate + CO2  (mitochondria)
   Genes: ALAS1 or ALAS2 or CPNE7
   Evidence: PMID 7592562 Closed in the default model.

2. MAR04744, EC 4.2.1.24
   2 5-aminolevulinate → H+ + 2 H2O + porphobilinogen  (cytosol)
   Genes: ALAD
   Evidence: PMID 15144063, 2394940

3. MAR04746, EC 2.5.1.61
   H2O + 4 porphobilinogen → 4 H+ + hydroxymethylbilane + 4 NH3  (cytosol)
   Genes: HMBS
   Evidence: PMID 1418238

4. MAR04748, EC 4.2.1.75
   hydroxymethylbilane → H2O + uroporphyrinogen III  (cytosol)
   Genes: UROS
   Evidence: PMID 3138984, 6466301, 7092213

5. MAR04750, EC 4.1.1.37
   4 H+ + uroporphyrinogen III → 4 CO2 + coproporphyrinogen III  (cytosol)
   Genes: UROD Closed in the default model.

6. MAR04752, EC 1.3.3.3
   coproporphyrinogen III + 2 H+ + O2 → 2 CO2 + 2 H2O + protoporphyrinogen IX  (cytosol)
   Genes: CPOX
   Evidence: PMID 11248690, 16176984, 16239244

7. MAR04757, EC 1.3.3.4
   3 O2 + protoporphyrinogen IX → 3 H2O2 + protoporphyrin  (cytosol)
   Genes: PPOX Closed in the default model.

8. MAR04770
   coproporphyrin III + 6 H+ ⇌ coproporphyrinogen III  (cytosol)
   Evidence: PMID 11281297

9. MAR04769
   6 H+ + uroporphyrin I ⇌ uroporphyrinogen III  (cytosol)
   Evidence: PMID 11281297

10. MAR04771
   H2O + uroporphyrinogen I ⇌ hydroxymethylbilane  (cytosol)

11. MAR04755, EC 1.3.3.4
   3 O2 + protoporphyrinogen IX → 3 H2O2 + protoporphyrin  (mitochondria)
   Genes: PPOX
   Evidence: PMID 14535846, 16621625, 9578577 Closed in the default model.

12. MAR04758, EC 4.99.1.1
   Fe2+ [mitochondria] + protoporphyrin [mitochondria] → 2 H+ [cytosol] + heme [mitochondria]
   Genes: FECH
   Evidence: PMID 11175906, 11215517, 11853551, 11947230, 1624416, 182145, 2310748, 3196293, 3702737, 406931, 6425295, 7309736, 8818224, 9712849, 9808757 Closed in the default model.

13. MAR04764, EC 1.3.1.24
   biliverdin + H+ + NADH → bilirubin + NAD+  (cytosol)
   Genes: BLVRB or BLVRA

14. MAR04772, EC 4.1.1.37
   4 H+ + uroporphyrinogen I → 4 CO2 + coproporphyrinogen I  (cytosol)
   Genes: UROD
   Evidence: PMID 17360334

15. MAR04773
   coproporphyrin I + 6 H+ ⇌ coproporphyrinogen I  (cytosol)
   Evidence: PMID 11281297

16. MAR08634, EC 1.5.1.30, 1.3.1.24
   biliverdin + H+ + NADPH → bilirubin + NADP+  (cytosol)
   Genes: BLVRB or BLVRA

17. MAR03991, EC 1.16.3.1
   4 Fe2+ + 4 H+ + O2 → 4 Fe3+ + 2 H2O  (extracellular)
   Genes: CP or HPS3 or FXN or FTH1 or FTMT
   Evidence: PMID 16405854, 2154449, 9162052, 9722559

18. MAR06395, EC 1.-.-.-
   ascorbate + 2 Fe3+ → dehydroascorbic acid + 2 Fe2+ + 2 H+  (extracellular)
   Genes: CYBRD1 Closed in the default model.

Subsystem: Porphyrin metabolism